Lactobacillus plantarum strain FBR6 (Tjmoutinho/Lactobacillus): genome-scale metabolic model of Lactiplantibacillus plantarum
File 1590.198.xml in the GitHub repository Tjmoutinho/Lactobacillus.

The model has 1118 reactions, 1161 metabolites and 683 genes. Metabolites by compartment: cytosol 1058, extracellular 103.
The model file names no subsystems; reactions are grouped by the subsystem or pathway that their identifiers have in BiGG, VMH, KEGG or MetaCyc, so a group may be only a fragment of its pathway.

Subsystems (reactions, genes):
- Reactions with no subsystem: 287, 249
- Transport: 110, 126
- Exchange and demand reactions: 104, 0
- Purine metabolism: 46, 45
- Pyrimidine metabolism: 42, 43
- Glycolysis / Gluconeogenesis: 21, 41
- Glycine, serine and threonine metabolism: 21, 29
- Arginine and proline metabolism: 20, 18
- Cysteine and methionine metabolism: 18, 19
- Fatty acid biosynthesis: 18, 5
- Porphyrin and chlorophyll metabolism: 17, 4
- Galactose metabolism: 16, 23
- Phenylalanine, tyrosine and tryptophan biosynthesis: 16, 13
- Amino sugar and nucleotide sugar metabolism: 15, 18
- Alanine, aspartate and glutamate metabolism: 14, 20
- Histidine metabolism: 14, 14
- Pentose phosphate pathway: 13, 20
- Pentose and glucuronate interconversions: 12, 17
- Pantothenate and CoA biosynthesis: 11, 8
- One carbon pool by folate: 11, 7
- Folate biosynthesis: 10, 8
- Starch and sucrose metabolism: 10, 15
- Glycerophospholipid metabolism: 10, 11
- Terpenoid backbone biosynthesis: 9, 13
- Pyruvate metabolism: 9, 18
- Fructose and mannose metabolism: 9, 12
- Propanoate metabolism: 8, 13
- Riboflavin metabolism: 8, 7
- Thiamine metabolism: 8, 7
- Nicotinate and nicotinamide metabolism: 8, 9
- Peptidoglycan biosynthesis: 7, 5
- Lysine biosynthesis: 7, 4
- Vitamin B6 metabolism: 7, 4
- Glyoxylate and dicarboxylate metabolism: 7, 7
- Naphthalene degradation: 7, 6
- Ubiquinone and other terpenoid-quinone biosynthesis: 7, 8
- Primary bile acid biosynthesis: 6, 5
- Anthocyanin biosynthesis: 6, 1
- Glutathione metabolism: 5, 5
- Sphingolipid metabolism: 5, 4
- Streptomycin biosynthesis: 5, 6
- Atrazine degradation: 4, 3
- Retinol metabolism: 4, 6
- Carbon fixation in photosynthetic organisms: 4, 6
- Methane metabolism: 3, 5
- Phenylalanine metabolism: 3, 4
- beta-Alanine metabolism: 3, 3
- Phosphonate and phosphinate metabolism: 3, 3
- Taurine and hypotaurine metabolism: 3, 6
- Inositol phosphate metabolism: 3, 2
- Geraniol degradation: 3, 1
- Steroid biosynthesis: 3, 1
- Lysine degradation: 3, 2
- Aminobenzoate degradation: 3, 2
- Valine, leucine and isoleucine degradation: 3, 1
- superpathway of chorismate metabolism: 3, 2
- Drug metabolism - cytochrome P450: 3, 5
- Tryptophan metabolism: 3, 2
- Glycerolipid metabolism: 3, 8
- D-Glutamine and D-glutamate metabolism: 3, 3
- Limonene and pinene degradation: 2, 1
- Ascorbate and aldarate metabolism: 2, 2
- Arachidonic acid metabolism: 2, 1
- Ether lipid metabolism: 2, 1
- Polycyclic aromatic hydrocarbon degradation: 2, 1
- Chloroalkane and chloroalkene degradation: 2, 5
- Fatty Acid Degradation: 2, 5
- D-Alanine metabolism: 2, 2
- Carotenoid biosynthesis: 2, 2
- Glycosphingolipid biosynthesis - ganglio series: 2, 2
- Benzoate degradation: 2, 2
- Zeatin biosynthesis: 2, 1
- Drug metabolism - other enzymes: 2, 2
- Tyrosine metabolism: 2, 10
- Biosynthesis of siderophore group nonribosomal peptides: 1, 1
- S-adenosyl-L-methionine cycle I: 1, 1
- superpathway of purines degradation in plants: 1, 1
- homospermidine biosynthesis: 1, 1
- (aminomethyl)phosphonate degradation: 1, 1
- Tropane, piperidine and pyridine alkaloid biosynthesis: 1, 1
- pyruvate fermentation to opines: 1, 1
- L-proline biosynthesis II (from arginine): 1, 4
- poly(ribitol phosphate) wall teichoic acid biosynthesis I (B. subtilis): 1, 1
- fructan biosynthesis: 1, 2
- glycerol degradation I: 1, 5
- citrate lyase activation: 1, 1
- Clavulanic acid biosynthesis: 1, 2
- Synthesis and degradation of ketone bodies: 1, 1
- Lipoic acid metabolism: 1, 2
- succinoglycan biosynthesis: 1, 3
- Flavone and flavonol biosynthesis: 1, 3
- Butanoate metabolism: 1, 2
- rubber biosynthesis: 1, 1
- Nitrogen metabolism: 1, 1
- sophoraflavanone G biosynthesis: 1, 1
- galactitol degradation: 1, 1
- glycerol degradation V: 1, 4
- heterolactic fermentation: 1, 2
- ATP biosynthesis: 1, 4
- Citrate cycle (TCA cycle): 1, 1
- Lipopolysaccharide biosynthesis: 1, 1
- superpathway of methylglyoxal degradation: 1, 2
- aerobic respiration I (cytochrome c): 1, 1
- dibenzothiophene desulfurization: 1, 4
- lactose degradation II: 1, 1
- Cyanoamino acid metabolism: 1, 1
- ophiobolin F biosynthesis: 1, 3
- Metabolism of xenobiotics by cytochrome P450: 1, 5
- L-methionine salvage from L-homocysteine: 1, 1
- L-lysine biosynthesis V: 1, 1
- Sesquiterpenoid and triterpenoid biosynthesis: 1, 1
- Styrene degradation: 1, 1
- C5-Branched dibasic acid metabolism: 1, 1
- sedoheptulose bisphosphate bypass: 1, 3
- pentose phosphate pathway (oxidative branch) I: 1, 1
- superpathway of pentose and pentitol degradation: 1, 1
- L-isoleucine degradation I: 1, 0
- superpathway of ergosterol biosynthesis I: 1, 0
- enterobacterial common antigen biosynthesis: 1, 0
- L-leucine degradation I: 1, 0

Biomass reaction GramPositiveBiomass auto biomass: 41.2914 ATP + 0.00793966 NAD + 0.00793966 NADP + 0.00793966 CoA + 0.00793966 FAD + 0.00793966 Pyridoxal phosphate + 0.00793966 S-Adenosyl-L-methionine + 0.261005 L-Glutamate + 0.00793966 Heme + 0.00793966 Mn2+ + 0.409331 Glycine + 0.00793966 Zn2+ + 0.267561 L-Alanine + 0.0424026 GTP + 0.323695 L-Lysine + 0.148326 L-Aspartate + 0.00793966 GSH + 0.00793966 Sulfate + 0.193398 L-Arginine + 0.0261242 CTP + 0.261005 L-Glutamine + 0.216753 L-Serine + 0.00793966 TPP + 0.00793966 Cu2+ + 0.113498 L-Methionine + 0.0282247 UTP + 0.00793966 Ca2+ + 0.0544956 L-Tryptophan + 0.176189 L-Phenylalanine + 41.257 H+ + 0.11104 L-Tyrosine + 0.056954 L-Cysteine + 0.00793966 Tetrahydrofolate + 0.00793966 Cl- + 0.34746 L-Leucine + 0.0149532 dATP + 0.00793966 Putrescine + 0.0819482 L-Histidine + 0.161028 L-Proline + 0.148326 L-Asparagine + 0.00793966 Co2+ + 0.307716 L-Valine + 0.186842 L-Threonine + 0.00793966 Calomide + 0.00793966 10-Formyltetrahydrofolate + 0.00793966 K+ + 0.00793966 Riboflavin + 0.0119217 dGTP + 0.00793966 Mg + 0.00793966 Spermidine + 0.270429 L-Isoleucine + 0.00793966 5-Methyltetrahydrofolate + 0.0119217 dCTP + 0.0149532 TTP + 0.00793966 Siroheme + 0.00180606 Bactoprenyl diphosphate + 0.00793966 Fe2+ + 0.00793966 fe3 + 0.00180606 tcam + 0.00793966 ACP + 0.00793966 2-Demethylmenaquinone 8 + 0.00793966 Menaquinone 8 + 0.00858713 phosphatidylethanolamine dioctadecanoyl + 0.00858713 Phosphatidylglycerol dioctadecanoyl + 0.00793966 Ubiquinone-8 + 0.00180606 Peptidoglycan polymer (n subunits) + 0.00180606 glycerol teichoic acid (n=45), linked, unsubstituted + 0.00180606 glycerol teichoic acid (n=45), linked, D-ala substituted + 0.00180606 glycerol teichoic acid (n=45), linked, glucose substituted + 0.00858713 Diisoheptadecanoylphosphatidylethanolamine + 0.00858713 Dianteisoheptadecanoylphosphatidylethanolamine + 0.00858713 Diisoheptadecanoylphosphatidylglycerol + 0.00858713 Dianteisoheptadecanoylphosphatidylglycerol + 0.00180606 Stearoyllipoteichoic acid (n=24), linked, unsubstituted + 0.00180606 Isoheptadecanoyllipoteichoic acid (n=24), linked, unsubstituted + 0.00180606 Anteisoheptadecanoyllipoteichoic acid (n=24), linked, unsubstituted + 0.00180606 Stearoyllipoteichoic acid (n=24), linked, glucose substituted + 0.00180606 Isoheptadecanoyllipoteichoic acid (n=24), linked, glucose substituted + 0.00180606 Anteisoheptadecanoyllipoteichoic acid (n=24), linked, glucose substituted + 0.00180606 Stearoyllipoteichoic acid (n=24), linked, N-acetyl-D-glucosamine + 0.00180606 Isoheptadecanoyllipoteichoic acid (n=24), linked, N-acetyl-D-glucosamine + 0.00180606 Anteisoheptadecanoyllipoteichoic acid (n=24), linked, N-acetyl-D-glucosamine + 0.00180606 Stearoyllipoteichoic acid (n=24), linked, D-alanine substituted + 0.00180606 Isoheptadecanoyllipoteichoic acid (n=24), linked, D-alanine substituted + 0.00180606 Anteisoheptadecanoyllipoteichoic acid (n=24), linked, D-alanine substituted + 0.00858713 Stearoylcardiolipin (B. subtilis) + 0.00858713 Isoheptadecanoylcardiolipin (B. subtilis) + 0.00858713 Anteisoheptadecanoylcardiolipin (B. subtilis) + Protein biosynthesis + DNA replication + RNA transcription => 45.354 H2O + 41.257 ADP + 41.2491 Phosphate + 0.184896 PPi + 0.00793966 Dimethylbenzimidazole + 0.00793966 Cobinamide + Biomass + 0.00793966 apo-ACP + 0.00722423 Peptidoglycan polymer (n-1 subunits)